Organism: Mus musculus
Category: Metabolite Pathway / Metabolic
Propagated by homology from SMP0033351

Description
A triglyceride (TG, triacylglycerol, TAG, or triacylglyceride) is an ester derived from glycerol and three fatty acids. Triglycerides are the main constituents of body fat in humans and other animals, as well as vegetable fat. They are also present in the blood to enable the bidirectional transference of adipose fat and blood glucose from the liver, and are a major component of human skin oils (Wikipedia). De novo biosynthesis of triglycerides is also known as the phosphatidic acid pathway, and it is mainly associated with the liver and adipose tissue. All membrane-localized enzymes are coloured dark green in the image. First, dihydroxyacetone phosphate (or glycerone phosphate) from glycolysis is used by the cytosolic enzyme glycerol-3-phosphate dehydrogenase [NAD(+)] to synthesize sn-glycerol 3-phosphate. Second, the mitochondrial outer membrane enzyme glycerol-3-phosphate acyltransferase esterifies an acyl-group to the sn-1 position of sn-glycerol 3-phosphate to form 1-acyl-sn-glycerol 3-phosphate (lysophosphatidic acid or LPA). The next three steps are localized to the endoplasmic reticulum membrane. The enzyme 1-acyl-sn-glycerol-3-phosphate acyltransferase converts LPA into phosphatidic acid (1,2-diacyl-sn-glycerol 3-phosphate) by esterifying an acyl-group to the sn-2 position of the glycerol backbone. Next, magnesium-dependent phosphatidate phosphatase catalyzes the conversion of phosphatidic acid into diacylglycerol. Last, the enzyme diacylglycerol O-acyltransferase synthesizes triacylglycerol from diacylglycerol and a fatty acyl-CoA.

Steps
1. NADH + Dihydroxyacetone phosphate + Hydrogen Ion => NAD + Glycerol 3-phosphate; catalyst: Glycerol-3-phosphate dehydrogenase [NAD(+)], cytoplasmic (Gpd1)
2. gamma-Linolenoyl-CoA + Glycerol 3-phosphate => Coenzyme A + LPA(18:3(6Z,9Z,12Z)/0:0); catalyst: Glycerol-3-phosphate acyltransferase 1, mitochondrial (Gpam)
3. Transport: LPA(18:3(6Z,9Z,12Z)/0:0) [Mitochondrial Outer Membrane] => LPA(18:3(6Z,9Z,12Z)/0:0) [Endoplasmic Reticulum Membrane]
4. Dihomo-gamma-Linolenoyl-CoA + LPA(18:3(6Z,9Z,12Z)/0:0) => Coenzyme A + PA(18:3(6Z,9Z,12Z)/20:3(8Z,11Z,14Z)); catalyst: 1-acyl-sn-glycerol-3-phosphate acyltransferase beta (Agpat2)
5. PA(18:3(6Z,9Z,12Z)/20:3(8Z,11Z,14Z)) + Water => DG(18:3(6Z,9Z,12Z)/20:3(8Z,11Z,14Z)/0:0) + Phosphate; catalyst: Phosphatidate phosphatase LPIN1 (Lpin1)
6. DG(18:3(6Z,9Z,12Z)/20:3(8Z,11Z,14Z)/0:0) + Adrenoyl-CoA => Coenzyme A + TG(18:3(6Z,9Z,12Z)/20:3(8Z,11Z,14Z)/22:4(7Z,10Z,13Z,16Z)); catalyst: Diacylglycerol O-acyltransferase 1 (Dgat1)

Linked pathways
Glycolysis via Dihydroxyacetone phosphate

Proteins
Diacylglycerol O-acyltransferase 1 (Dgat1, Q9Z2A7); Glycerol-3-phosphate acyltransferase 1, mitochondrial (Gpam, Q61586); Phosphatidate phosphatase LPIN1 (Lpin1, Q91ZP3); 1-acyl-sn-glycerol-3-phosphate acyltransferase beta (Agpat2, Q8K3K7); Glycerol-3-phosphate dehydrogenase [NAD(+)], cytoplasmic (Gpd1, P13707)

Metabolites
Adrenoyl-CoA; Coenzyme A; DG(18:3(6Z,9Z,12Z)/20:3(8Z,11Z,14Z)/0:0); Dihomo-gamma-Linolenoyl-CoA; Dihydroxyacetone phosphate; Glycerol 3-phosphate; Hydrogen Ion; LPA(18:3(6Z,9Z,12Z)/0:0); NAD; NADH; PA(18:3(6Z,9Z,12Z)/20:3(8Z,11Z,14Z)); Phosphate; TG(18:3(6Z,9Z,12Z)/20:3(8Z,11Z,14Z)/22:4(7Z,10Z,13Z,16Z)); Water; gamma-Linolenoyl-CoA

References
PMID 8944226, PMID 3027100, PMID 3755721, PMID 3015943, PMID 11792863, PMID 11138012, PMID 16141072

Pathway: De Novo Triacylglycerol Biosynthesis TG(18:3(6Z,9Z,12Z)/20:3(8Z,11Z,14Z)/22:4(7Z,10Z,13Z,16Z)) (SMP0066987, PW067997)